Threonine and Lysine Metabolism in Rhizobium leguminosarum OV483
Subsystem of EMBL GEMs Rhizobium leguminosarum OV483, a genome-scale metabolic model of Rhizobium leguminosarum OV483. It holds 13 reactions and 19 genes.
The model file names no subsystems; reactions are grouped by the subsystem or pathway that their identifiers have in BiGG, VMH, KEGG or MetaCyc, so a group may be only a fragment of its pathway.

1. Aspartate kinase (ASPK), EC 2.7.2.4
   L-Aspartate + ATP <-> 4-Phospho-L-aspartate + ADP  (cytosol)
   Genes: WP_037059384.1

2. Aspartate-semialdehyde dehydrogenase (ASAD), EC 1.2.1.11
   L-Aspartate 4-semialdehyde + NADP+ + Phosphate <-> 4-Phospho-L-aspartate + H+ + NADPH  (cytosol)
   Genes: WP_037064645.1

3. L-allo-threonine dehydrogenase (ATHRDHr), EC 1.1.1.381
   L-Allo-threonine + NADP+ <-> L-2-Amino-3-oxobutanoate + H+ + NADPH  (cytosol)
   Genes: WP_037060603.1 or WP_037062518.1

4. Homoserine dehydrogenase (NADPH) (HSDy), EC 1.1.1.3
   L-Homoserine + NADP+ <-> L-Aspartate 4-semialdehyde + H+ + NADPH  (cytosol)
   Genes: WP_037061427.1

5. Dihydrodipicolinate synthase (DHDPS)
   L-Aspartate 4-semialdehyde + Pyruvate -> 2,3-Dihydrodipicolinate + H+ + 2 H2O  (cytosol)
   Genes: WP_037060100.1 or WP_037063340.1 or WP_037063963.1 or WP_037065932.1

6. Dihydrodipicolinate reductase (NADPH) (DHDPRy), EC 1.3.1.26
   2,3-Dihydrodipicolinate + H+ + NADPH -> NADP+ + 2,3,4,5-Tetrahydrodipicolinate  (cytosol)
   Genes: WP_037062738.1

7. Tetrahydrodipicolinate succinylase (THDPS), EC 2.3.1.117
   H2O + Succinyl-CoA + 2,3,4,5-Tetrahydrodipicolinate -> CoA + N-Succinyl-2-L-amino-6-oxoheptanedioate  (cytosol)
   Genes: WP_037060579.1

8. Succinyldiaminopimelate transaminase (SDPTA), EC 2.6.1.17
   2-Oxoglutarate + N-Succinyl-LL-2,6-diaminoheptanedioate <-> L-Glutamate + N-Succinyl-2-L-amino-6-oxoheptanedioate  (cytosol)
   Genes: WP_037060702.1

9. Homoserine kinase (HSK), EC 2.7.1.39
   ATP + L-Homoserine -> ADP + H+ + O-Phospho-L-homoserine  (cytosol)
   Genes: WP_037059886.1

10. Threonine synthase (THRS), EC 4.2.3.1
   H2O + O-Phospho-L-homoserine -> Phosphate + L-Threonine  (cytosol)
   Genes: WP_037060031.1

11. Succinyl-diaminopimelate desuccinylase (SDPDS), EC 3.5.1.18
   H2O + N-Succinyl-LL-2,6-diaminoheptanedioate -> LL-2,6-Diaminoheptanedioate + Succinate  (cytosol)
   Genes: WP_037060577.1

12. Diaminopimelate epimerase (DAPE), EC 5.1.1.7
   LL-2,6-Diaminoheptanedioate <-> Meso-2,6-Diaminoheptanedioate  (cytosol)
   Genes: WP_037059126.1 or WP_037067549.1

13. Diaminopimelate decarboxylase (DAPDC), EC 4.1.1.20
   Meso-2,6-Diaminoheptanedioate + H+ -> CO2 + L-Lysine  (cytosol)
   Genes: WP_037059293.1 or WP_037063099.1